AGORA2 Escherichia coli SE11: Reactions with no subsystem
Organism: Escherichia coli SE11
36 reactions and 15 genes.

1. ATP synthase (four protons for one ATP), periplasmatic
   ADP [cytosol] + 4 proton [periplasm] + hydrogenphosphate [cytosol] -> ATP [cytosol] + Water [cytosol] + 3 proton [cytosol]

2. cytochrome oxidase bd (ubiquinol-8: 2 protons), periplasmatic
   2 proton [cytosol] + 0.5 O2 [cytosol] + Ubiquinol-8 [cytosol] -> Water [cytosol] + 2 proton [periplasm] + Ubiquinone-8 [cytosol]

3. formate dehydrogenase (quinone-8: 2 protons), periplasmatic
   Formate [cytosol] + 3 proton [cytosol] + Ubiquinone-8 [cytosol] -> Carbon dioxide [cytosol] + 2 proton [periplasm] + Ubiquinol-8 [cytosol]

4. FMNH2-dependent monooxygenase, EC 1.14.14.5
   Reduced FMN + Isethionic acid + O2 -> FMN + glycolaldehyde + Water + proton + Sulfite  (cytosol)
   Genes: 6666666.59080.peg.1141

5. FMNH2-dependent monooxygenase (methanesulfonate), EC 1.14.14.34, 1.14.14.5, 1.14.14.
   Reduced FMN + methanesulfonate + O2 -> formaldehyde + FMN + Water + proton + Sulfite  (cytosol)
   Genes: 6666666.59080.peg.1141

6. FMNH2-dependent monooxygenase (ethanesulfonate)
   ethanesulfonate + Reduced FMN + O2 -> Acetaldehyde + FMN + Water + proton + Sulfite  (cytosol)
   Genes: 6666666.59080.peg.1141

7. FMNH2-dependent monooxygenase (butanesulfonate), EC 1.14.14.5
   butanesulfonate + Reduced FMN + O2 -> Butanal + FMN + Water + proton + Sulfite  (cytosol)
   Genes: 6666666.59080.peg.1141

8. FMN-dependent monooxygenase (hexanesulfonate)
   Reduced FMN + hexanesulfonate + O2 -> FMN + Water + proton + hexanal + Sulfite  (cytosol)
   Genes: 6666666.59080.peg.1141

9. FMNH2-dependent monooxygenase (sulfoacetate)
   Reduced FMN + O2 + sulfoacetate -> FMN + glyoxylate + Water + proton + Sulfite  (cytosol)
   Genes: 6666666.59080.peg.1141

10. frdo, EC 1.18.1.2
   Reduced ferredoxin + Nicotinamide adenine dinucleotide phosphate -> Oxidized ferredoxin + proton + Nicotinamide adenine dinucleotide phosphate - reduced  (cytosol)
   Genes: 6666666.59080.peg.4443

11. hydrogen:ferredoxin oxidoreductase, EC 1.12.7.2
   Reduced ferredoxin -> Oxidized ferredoxin + Hydrogen  (cytosol)

12. hydrogenase (ubiquinone-8: 2 protons), periplasmatic
   Hydrogen [cytosol] + 2 proton [cytosol] + Ubiquinone-8 [cytosol] -> 2 proton [periplasm] + Ubiquinol-8 [cytosol]

13. Hydrogenase (menaquinone8: 2 protons), periplasmatic
   Hydrogen [cytosol] + 2 proton [cytosol] + Menaquinone 8 [cytosol] -> 2 proton [periplasm] + Menaquinol 8 [cytosol]

14. Cytochrome oxidase, proton pump (Menaquinol), periplasmatic
   4 proton [cytosol] + Menaquinol 8 [cytosol] + 0.5 O2 [cytosol] -> Water [cytosol] + 4 proton [periplasm] + Menaquinone 8 [cytosol]

15. NADH dehydrogenase (menaquinone-8 & 0 protons), EC 1.6.5.3
   proton + Menaquinone 8 + Nicotinamide adenine dinucleotide - reduced -> Menaquinol 8 + Nicotinamide adenine dinucleotide  (cytosol)
   Genes: 6666666.59080.peg.1322

16. cytochrome oxidase bd (menaquinol-8: 2 protons), periplasmatic
   2 proton [cytosol] + Menaquinol 8 [cytosol] + 0.5 O2 [cytosol] -> Water [cytosol] + 2 proton [periplasm] + Menaquinone 8 [cytosol]

17. biomass345
   0.0030965 10-Formyltetrahydrofolate + 0.0030965 2-Demethylmenaquinone 8 + 0.0030965 5-Methyltetrahydrofolate + 0.0030965 acyl carrier protein + 0.025011 Peptidoglycan polymer (n subunits) + 0.0030965 Adenosylcobalamin + 0.42793 L-alanine + 0.0030965 S-Adenosyl-L-methionine + 0.2467 L-arginine + 0.20083 L-asparagine + 0.20083 L-aspartate + 40.1102 ATP + 0.0030965 calcium(2+) + 0.0030965 Chloride + 0.010648 cardiolipin (tetraoctadecanoyl, n-C18:0) + 0.010648 cardiolipin (14-methyl-hexadecanoyl, anteiso-C17) + 0.010648 cardiolipin (15-methyl-hexadecanoyl, iso-C17) + 0.0030965 Coenzyme A + 0.0030965 Co2+ + 0.025011 core oligosaccharide lipid A + 0.084104 CTP + 0.0030965 Cu2+ + 0.076146 L-cysteine + 0.016021 dATP + 0.016021 dCTP + 0.016021 dGTP + DNA replication + 0.02504 dTDP-L-rhamnose + 0.016021 dTTP + 0.0030965 Flavin adenine dinucleotide oxidized + 0.0030965 Fe2+ + 0.0030965 Fe3+ + 0.21909 L-glutamine + 0.21909 L-glutamate + 0.50987 Glycine + 0.0030965 Reduced glutathione + 0.13541 GTP + 35.5403 Water + 0.079264 L-histidine + 0.2418 L-isoleucine + 0.0030965 potassium + 0.02504 KDO(2)-lipid IV(A) with laurate + 0.37539 L-leucine + 0.28544 L-lysine + 0.1278 L-methionine + 0.0030965 magnesium + 0.0030965 Mn2+ + 0.0030965 Menaquinone 8 + 0.0030965 Nicotinamide adenine dinucleotide + 0.0030965 Nicotinamide adenine dinucleotide phosphate + 0.010648 phosphatidylethanolamine (dioctadecanoyl, n-C18:0) + 0.010648 Phosphatidylethanolamine (14-methyl-hexadecanoyl, anteiso-C17) + 0.010648 Phosphatidylethanolamine (15-methyl-hexadecanoyl, iso-C17) + 0.010648 Phosphatidylglycerol (dioctadecanoyl, n-C18:0) + 0.010648 Phosphatidylglycerol (14-methyl-hexadecanoyl, anteiso-C17) + 0.010648 Phosphatidylglycerol (15-methyl-hexadecanoyl, iso-C17) + 0.15452 L-phenylalanine + 0.0030965 Protoheme + 0.18435 L-proline + Protein biosynthesis + 0.0030965 Putrescine + 0.0030965 Pyridoxal 5-phosphate + 0.0030965 Ubiquinone-8 + 0.0030965 Riboflavin + RNA transcription + 0.17946 L-serine + 0.0030965 Siroheme + 0.0030965 sulfate + 0.0030965 Spermidine + 0.0030965 5,6,7,8-Tetrahydrofolate + 0.0030965 Thiamine diphosphate + 0.21107 L-threonine + 0.047202 L-tryptophan + 0.12068 L-tyrosine + 0.025011 Undecaprenyl diphosphate + 0.090832 UTP + 0.35223 L-valine + 0.0030965 Zinc -> 0.025011 Peptidoglycan polymer (n-1 subunits) + 40 ADP + 0.0030965 apoprotein + Produced biomass + 0.0030965 Cobinamide + 0.0030965 5,6-Dimethylbenzimidazole + 40 proton + 39.9969 hydrogenphosphate + 0.4846 Diphosphate  (cytosol)

18. Dimethyl sulfoxide reductase (Menaquinol 8), EC 1.8.5.3
   Dimethyl sulfoxide + Menaquinol 8 -> Dimethyl sulfide + Water + Menaquinone 8  (cytosol)
   Genes: (6666666.59080.peg.1097 or 6666666.59080.peg.1876) and (6666666.59080.peg.1875 or 6666666.59080.peg.1874 or 6666666.59080.peg.1096) and (6666666.59080.peg.1877 or 6666666.59080.peg.1098)

19. Dimethyl sulfoxide reductase (Menaquinol), periplasmatic
   Dimethyl sulfoxide [periplasm] + Menaquinol 8 [cytosol] -> Dimethyl sulfide [periplasm] + Water [periplasm] + Menaquinone 8 [cytosol]

20. Ammonia-forming cytochrome c nitrite reductase, periplasmic (Menaquinol), periplasmatic
   2 proton [periplasm] + 3 Menaquinol 8 [cytosol] + Nitrite [periplasm] -> 2 Water [periplasm] + 3 Menaquinone 8 [cytosol] + Ammonium [periplasm]

21. Nitrate reductase (Menaquinol-8), periplasmatic
   2 proton [cytosol] + Menaquinol 8 [cytosol] + Nitrate [cytosol] -> Water [cytosol] + 2 proton [periplasm] + Menaquinone 8 [cytosol] + Nitrite [cytosol]

22. Cytochrome c nitrite reductase, EC 1.7.2.2
   6 Ferricytochrome c + 2 Water + Ammonium <-> 6 Ferrocytochrome C + 8 proton + Nitrite  (cytosol)
   Genes: 6666666.59080.peg.4601

23. Respiratory nitrate reductase, periplasmic (Menaquinol), periplasmatic
   Menaquinol 8 [cytosol] + Nitrate [periplasm] -> Water [periplasm] + Menaquinone 8 [cytosol] + Nitrite [periplasm]

24. Ammonia-forming cytochrome c nitrite reductase, periplasmic (Ubiquinol), periplasmatic
   2 proton [periplasm] + Nitrite [periplasm] + 3 Ubiquinol-8 [cytosol] -> 2 Water [periplasm] + Ammonium [periplasm] + 3 Ubiquinone-8 [cytosol]

25. Trimethylamine N-oxide reductase (menaquinol 8), EC 1.6.6.9
   proton + Menaquinol 8 + Trimethylamine N-oxide -> Water + Menaquinone 8 + trimethylamine  (cytosol)
   Genes: (6666666.59080.peg.1097 or 6666666.59080.peg.1876) and (6666666.59080.peg.1875 or 6666666.59080.peg.1874 or 6666666.59080.peg.1096) and (6666666.59080.peg.1877 or 6666666.59080.peg.1098)

26. Trimethylamine N-oxide reductase menaquinol 8 (extracellular) irreversible, periplasmatic
   proton [periplasm] + Menaquinol 8 [cytosol] + Trimethylamine N-oxide [periplasm] -> Water [periplasm] + Menaquinone 8 [cytosol] + trimethylamine [periplasm]

27. Trimethylamine N-oxide reductase demethylmenaquinol 8 (extracellular), periplasmatic
   2-Demethylmenaquinol 8 [cytosol] + proton [periplasm] + Trimethylamine N-oxide [periplasm] <-> 2-Demethylmenaquinone 8 [cytosol] + Water [periplasm] + trimethylamine [periplasm]

28. Hydrogenase (Demethylmenaquinone-8: 2 protons), EC 1.12.99.6
   2-Demethylmenaquinone 8 + Hydrogen -> 2-Demethylmenaquinol 8  (cytosol)
   Genes: (6666666.59080.peg.1180 or 6666666.59080.peg.3498) and (6666666.59080.peg.3501 or 6666666.59080.peg.1179)

29. Dimethyl sulfoxide reductase (Demethylmenaquinol 8), EC 1.8.5.3
   2-Demethylmenaquinol 8 + Dimethyl sulfoxide -> 2-Demethylmenaquinone 8 + Dimethyl sulfide + Water  (cytosol)
   Genes: (6666666.59080.peg.1097 or 6666666.59080.peg.1876) and (6666666.59080.peg.1875 or 6666666.59080.peg.1874 or 6666666.59080.peg.1096) and (6666666.59080.peg.1877 or 6666666.59080.peg.1098)

30. NADH dehydrogenase (demethylmenaquinone-8 & 0 protons), EC 1.6.5.3
   2-Demethylmenaquinone 8 + proton + Nicotinamide adenine dinucleotide - reduced -> 2-Demethylmenaquinol 8 + Nicotinamide adenine dinucleotide  (cytosol)
   Genes: 6666666.59080.peg.1322

31. Dimethyl sulfoxide reductase (2-demethylmenaquinone), periplasmatic
   2-Demethylmenaquinol 8 [cytosol] + Dimethyl sulfoxide [periplasm] -> 2-Demethylmenaquinone 8 [cytosol] + Dimethyl sulfide [periplasm] + Water [periplasm]

32. Trimethylamine N-oxide reductase (demethylmenaquinol 8), EC 1.6.6.9
   2-Demethylmenaquinol 8 + proton + Trimethylamine N-oxide -> 2-Demethylmenaquinone 8 + Water + trimethylamine  (cytosol)
   Genes: (6666666.59080.peg.1097 or 6666666.59080.peg.1876) and (6666666.59080.peg.1875 or 6666666.59080.peg.1874 or 6666666.59080.peg.1096) and (6666666.59080.peg.1877 or 6666666.59080.peg.1098)

33. NADH dehydrogenase (ubiquinone-8 ), EC 1.6.5.3
   proton + Nicotinamide adenine dinucleotide - reduced + Ubiquinone-8 -> Nicotinamide adenine dinucleotide + Ubiquinol-8  (cytosol)
   Genes: 6666666.59080.peg.1322

34. NADH dehydrogenase (ubiquinone-8 & 3.5 protons), periplasmatic
   4.5 proton [cytosol] + Nicotinamide adenine dinucleotide - reduced [cytosol] + Ubiquinone-8 [cytosol] -> 3.5 proton [periplasm] + Nicotinamide adenine dinucleotide [cytosol] + Ubiquinol-8 [cytosol]

35. Nitrate reductase (Ubiquinol-8), periplasmatic
   2 proton [cytosol] + Nitrate [cytosol] + Ubiquinol-8 [cytosol] -> Water [cytosol] + 2 proton [periplasm] + Nitrite [cytosol] + Ubiquinone-8 [cytosol]

36. Respiratory nitrate reductase, periplasmic (Ubiquinol), periplasmatic
   Nitrate [periplasm] + Ubiquinol-8 [cytosol] -> Water [periplasm] + Nitrite [periplasm] + Ubiquinone-8 [cytosol]

Genes: 6666666.59080.peg.1097, 6666666.59080.peg.1876, 6666666.59080.peg.1875, 6666666.59080.peg.1874, 6666666.59080.peg.1096, 6666666.59080.peg.1877, 6666666.59080.peg.1098, 6666666.59080.peg.1141, 6666666.59080.peg.4443, 6666666.59080.peg.1180, 6666666.59080.peg.3498, 6666666.59080.peg.3501, 6666666.59080.peg.1179, 6666666.59080.peg.1322, 6666666.59080.peg.4601